Model Exported from COBRA Toolbox (hongzhonglu/yeast_GEM_multi_omics_analysis): Sphingoglycolipid metabolism
Organism: Saccharomyces cerevisiae S288C
13 reactions and 5 genes.

1. MIPC synthase (r_0749)
   GDP-alpha-D-mannose + inositol-P-ceramide B' (C24) => GDP + H+ + mannosylinositol phosphorylceramide B' (C24)  (cytoplasm)
   Genes: (CSG2 and CSH1) or (CSG2 and SUR1)
   Note: model.S(604,599) curated (PR #222)

2. MIPC synthase (r_0750)
   GDP-alpha-D-mannose + inositol-P-ceramide B' (C26) => GDP + H+ + mannosylinositol phosphorylceramide B' (C26)  (cytoplasm)
   Genes: (CSG2 and CSH1) or (CSG2 and SUR1)
   Note: model.S(604,600) curated (PR #222)

3. MIPC synthase (r_0751)
   GDP-alpha-D-mannose + inositol-P-ceramide B (C24) => GDP + H+ + mannosylinositol phosphorylceramide B (C24)  (cytoplasm)
   Genes: (CSG2 and CSH1) or (CSG2 and SUR1)
   Note: model.S(604,601) curated (PR #222)

4. MIPC synthase (r_0752)
   GDP-alpha-D-mannose + inositol-P-ceramide B (C26) => GDP + H+ + mannosylinositol phosphorylceramide B (C26)  (cytoplasm)
   Genes: (CSG2 and CSH1) or (CSG2 and SUR1)
   Note: model.S(604,602) curated (PR #222)

5. MIPC synthase (r_0753)
   GDP-alpha-D-mannose + inositol-P-ceramide C (C24) => GDP + H+ + mannosylinositol phosphorylceramide C (C24)  (cytoplasm)
   Genes: (CSG2 and CSH1) or (CSG2 and SUR1)
   Note: model.S(604,603) curated (PR #222)

6. MIPC synthase (r_0755)
   GDP-alpha-D-mannose + inositol-P-ceramide D (C24) => GDP + H+ + mannosylinositol phosphorylceramide D (C24)  (cytoplasm)
   Genes: (CSG2 and CSH1) or (CSG2 and SUR1)
   Note: model.S(604,605) curated (PR #222)

7. MIPC synthase (r_0756)
   GDP-alpha-D-mannose + inositol-P-ceramide D (C26) => GDP + H+ + mannosylinositol phosphorylceramide D (C26)  (cytoplasm)
   Genes: (CSG2 and CSH1) or (CSG2 and SUR1)
   Note: model.S(604,606) curated (PR #222)

8. IPC synthase (PI (1-16:0, 2-18:1) ceramide-1 (C24)) (r_3432)
   ceramide-1 (C24) + 1-phosphatidyl-1D-myo-inositol (1-16:0, 2-18:1) => inositol-P-ceramide A (C24) + diglyceride (1-16:0, 2-18:1)  (cytoplasm)
   Genes: KEI1 and AUR1

9. MIPC synthase (r_0747)
   GDP-alpha-D-mannose + inositol-P-ceramide A (C24) => GDP + H+ + mannosylinositol phosphorylceramide A (C24)  (cytoplasm)
   Genes: (CSG2 and CSH1) or (CSG2 and SUR1)
   Note: model.S(604,597) curated (PR #222)

10. IPC synthase (PI (1-18:1, 2-18:1) ceramide-1 (C26)) (r_3443)
   ceramide-1 (C26) + 1-phosphatidyl-1D-myo-inositol (1-18:1, 2-18:1) => inositol-P-ceramide A (C26) + diglyceride (1-18:1, 2-18:1)  (cytoplasm)
   Genes: KEI1 and AUR1

11. MIPC synthase (r_0748)
   GDP-alpha-D-mannose + inositol-P-ceramide A (C26) => GDP + H+ + mannosylinositol phosphorylceramide A (C26)  (cytoplasm)
   Genes: (CSG2 and CSH1) or (CSG2 and SUR1)
   Note: model.S(604,598) curated (PR #222)

12. IPC synthase (PI (1-18:1, 2-18:1) ceramide-3 (C26)) (r_3491)
   ceramide-3 (C26) + 1-phosphatidyl-1D-myo-inositol (1-18:1, 2-18:1) => inositol-P-ceramide C (C26) + diglyceride (1-18:1, 2-18:1)  (cytoplasm)
   Genes: KEI1 and AUR1

13. MIPC synthase (r_0754)
   GDP-alpha-D-mannose + inositol-P-ceramide C (C26) => GDP + H+ + mannosylinositol phosphorylceramide C (C26)  (cytoplasm)
   Genes: (CSG2 and CSH1) or (CSG2 and SUR1)
   Note: model.S(604,604) curated (PR #222)